Glycine, serine and threonine metabolism in Thermoanaerobacter mathranii (strain DSM 11426 / CIP 108742 / A3)
Subsystem of Path2Models BMID000000141536, a genome-scale metabolic model of Thermoanaerobacter mathranii (strain DSM 11426 / CIP 108742 / A3). It holds 17 reactions and 25 genes.
The model assigns no subsystems; reactions are grouped by the KEGG pathway of their KEGG reaction, so a group may be only a fragment of its pathway. Arrows are two-way because the pipeline did not curate directions.

1. 3-Phospho-D-glycerate:NAD+ 2-oxidoreductase, EC 1.1.1.95
   H(+) + NADH(2-) + 3-phospho-hydroxypyruvate ⇌ 3-phospho-D-glycerate + NAD(+)  (intracellular)
   Genes: Tmath_0214 or Tmath_0218 or Tmath_0226 or Tmath_2173

2. 2-Phospho-D-glycerate 2,3-phosphomutase, EC 5.4.2.1, 5.4.2.4
   3-phospho-D-glycerate ⇌ 2-phospho-D-glycerate  (intracellular)
   Genes: Tmath_1194 or Tmath_1559 or Tmath_2073

3. ATP:(R)-glycerate 3-phosphotransferase, EC 2.7.1.31
   H(+) + 3-phospho-D-glycerate + ADP ⇌ D-glycerate + ATP  (intracellular)
   Genes: Tmath_1441

4. L-Homoserine:NAD+ oxidoreductase, EC 1.1.1.3
   H(+) + NADH(2-) + L-aspartate 4-semialdehyde ⇌ L-homoserine zwitterion + NAD(+)  (intracellular)
   Genes: Tmath_1812 or Tmath_2179

5. ATP:L-homoserine O-phosphotransferase, EC 2.7.1.39
   H(+) + O-phosphonato-L-homoserine(2-) + ADP ⇌ ATP + L-homoserine zwitterion  (intracellular)
   Genes: Tmath_2177

6. L-homoserine:NADP+ oxidoreductase, EC 1.1.1.3
   H(+) + L-aspartate 4-semialdehyde + NADPH ⇌ L-homoserine zwitterion + NADP(+)  (intracellular)
   Genes: Tmath_1812 or Tmath_2179

7. L-Aspartate-4-semialdehyde:NADP+ oxidoreductase (phosphorylating), EC 1.2.1.11
   H(+) + 4-phosphonato-L-aspartic acid(2-) + NADPH ⇌ L-aspartate 4-semialdehyde + NADP(+) + phosphate  (intracellular)
   Genes: Tmath_0816

8. dihydrolipoylprotein:NAD+ oxidoreductase, EC 1.8.1.4
   H(+) + NADH(2-) + lipoylprotein ⇌ dihydrolipoylprotein + NAD(+)  (intracellular)
   Genes: Tmath_0337 or Tmath_1495

9. S-aminomethyldihydrolipoylprotein:(6S)-tetrahydrofolate aminomethyltransferase (ammonia-forming), EC 2.1.2.10
   NH4(+) + dihydrolipoylprotein + (6R)-5,10-methylenetetrahydrofolate ⇌ (6S)-5,6,7,8-tetrahydrofolate + S(8)-aminomethyldihydrolipoylprotein  (intracellular)
   Genes: Tmath_0335 or Tmath_1791

10. glycine:lipoylprotein oxidoreductase (decarboxylating and acceptor-aminomethylating), EC 1.4.4.2
   CO(2) + S(8)-aminomethyldihydrolipoylprotein ⇌ glycine + lipoylprotein  (intracellular)
   Genes: Tmath_0332 or Tmath_0333

11. 5,10-Methylenetetrahydrofolate:glycine hydroxymethyltransferase, EC 2.1.2.1
   (6R)-5,10-methylenetetrahydrofolate + H2O + glycine ⇌ L-serine + (6S)-5,6,7,8-tetrahydrofolate  (intracellular)
   Genes: Tmath_1791 or Tmath_0335

12. L-serine ammonia-lyase, EC 4.2.1.13, 4.3.1.15, 4.3.1.17, 4.3.1.19
   NH4(+) + pyruvate ⇌ L-serine  (intracellular)
   Genes: Tmath_1023 or Tmath_1024

13. L-serine hydro-lyase [adding 1-C-(indol-3-yl)glycerol 3-phosphate; L-tryptophan and glyceraldehyde-3-phosphate-forming], EC 4.2.1.20
   H2O + D-glyceraldehyde 3-phosphate + L-tryptophan zwitterion ⇌ L-serine + (1S,2R)-1-C-(indol-3-yl)glycerol 3-phosphate(2-)  (intracellular)
   Genes: Tmath_1417 or Tmath_1418

14. L-Serine:glyoxylate aminotransferase, EC 2.6.1.45
   L-serine + glyoxylate ⇌ glycine + 3-hydroxypyruvate  (intracellular)
   Genes: Tmath_1791

15. ATP:L-aspartate 4-phosphotransferase, EC 2.7.2.4
   ATP + L-aspartate(1-) ⇌ 4-phosphonato-L-aspartic acid(2-) + ADP  (intracellular)
   Genes: Tmath_1227

16. O-phospho-L-homoserine phosphate-lyase (adding water;L-threonine-forming), EC 4.2.3.1, 4.2.99.2
   O-phosphonato-L-homoserine(2-) + H2O ⇌ L-threonine zwitterion + phosphate  (intracellular)
   Genes: Tmath_2178

17. Trimethylaminoacetate:L-homosysteine S-methyltransferase, EC 2.1.1.5
   homocysteine zwitterion + betaine ⇌ N,N-dimethylglycine zwitterion + L-methionine zwitterion  (intracellular)
   Genes: Tmath_1591